Purine metabolism in an organism or community that the file does not name
Subsystem of bin29.mdl (vicru93/Community-scale-metabolic-modelling-in-AD), a genome-scale metabolic model of an organism or community that the file does not name. It holds 59 reactions and 75 genes.
The model file names no subsystems; reactions are grouped by the subsystem or pathway that their identifiers have in BiGG, VMH, KEGG or MetaCyc, so a group may be only a fragment of its pathway.

reaction | equation | compartment | EC | gene rule | PMID
XTP pyrophosphohydrolase | H2O + XTP -> PPi + 2 H+ + XMP | cytosol | 3.6.1.-, 3.6.1.19, 3.6.1.66 | bin29_SPAdes_re-assembly_contigs.fa_assembly.RAST.CDS.1984 | -
Xanthosine-5'-phosphate:L-glutamine amido-ligase (AMP-forming) | H2O + ATP + L-Glutamine + XMP -> PPi + AMP + L-Glutamate + 3 H+ + GMP | cytosol | 6.3.5.2 | bin29_SPAdes_re-assembly_contigs.fa_assembly.RAST.CDS.625 or bin29_SPAdes_re-assembly_contigs.fa_assembly.RAST.CDS.625 | -
Guanosine 5'-monophosphate phosphohydrolase | H2O + GMP -> Phosphate + Guanosine | cytosol | 3.1.3.5 | (bin29_SPAdes_re-assembly_contigs.fa_assembly.RAST.CDS.1817_mRNA and bin29_SPAdes_re-assembly_contigs.fa_assembly.RAST.CDS.1817) or (bin29_SPAdes_re-assembly_contigs.fa_assembly.RAST.CDS.1272_mRNA and bin29_SPAdes_re-assembly_contigs.fa_assembly.RAST.CDS.1272) | -
guanosine:phosphate alpha-D-ribosyltransferase | Phosphate + Guanosine <-> Guanine + Ribose 1-phosphate | cytosol | 2.4.2.15, 2.4.2.1 | bin29_SPAdes_re-assembly_contigs.fa_assembly.RAST.CDS.2037_mRNA and bin29_SPAdes_re-assembly_contigs.fa_assembly.RAST.CDS.255 and bin29_SPAdes_re-assembly_contigs.fa_assembly.RAST.CDS.255_mRNA and bin29_SPAdes_re-assembly_contigs.fa_assembly.RAST.CDS.2037 | -
Deoxyguanosine:orthophosphate ribosyltransferase | Phosphate + Deoxyguanosine <-> Guanine + deoxyribose-1-phosphate | cytosol | 2.4.2.4, 2.4.2.1 | bin29_SPAdes_re-assembly_contigs.fa_assembly.RAST.CDS.2037_mRNA and bin29_SPAdes_re-assembly_contigs.fa_assembly.RAST.CDS.255 and bin29_SPAdes_re-assembly_contigs.fa_assembly.RAST.CDS.255_mRNA and bin29_SPAdes_re-assembly_contigs.fa_assembly.RAST.CDS.2037 | -
Guanine aminohydrolase | H2O + H+ + Guanine -> NH3 + XAN | cytosol | 3.5.4.3 | bin29_SPAdes_re-assembly_contigs.fa_assembly.RAST.CDS.1076 | -
hypoxanthine:NAD+ oxidoreductase | H2O + NAD + HYXN <-> NADH + H+ + XAN | cytosol | 1.17.1.4 | bin29_SPAdes_re-assembly_contigs.fa_assembly.RAST.CDS.426_mRNA and bin29_SPAdes_re-assembly_contigs.fa_assembly.RAST.CDS.387 and bin29_SPAdes_re-assembly_contigs.fa_assembly.RAST.CDS.389 and bin29_SPAdes_re-assembly_contigs.fa_assembly.RAST.CDS.427_mRNA and bin29_SPAdes_re-assembly_contigs.fa_assembly.RAST.CDS.389_mRNA and bin29_SPAdes_re-assembly_contigs.fa_assembly.RAST.CDS.388 and bin29_SPAdes_re-assembly_contigs.fa_assembly.RAST.CDS.427 and bin29_SPAdes_re-assembly_contigs.fa_assembly.RAST.CDS.388_mRNA and bin29_SPAdes_re-assembly_contigs.fa_assembly.RAST.CDS.428_mRNA and bin29_SPAdes_re-assembly_contigs.fa_assembly.RAST.CDS.426 and bin29_SPAdes_re-assembly_contigs.fa_assembly.RAST.CDS.428 and bin29_SPAdes_re-assembly_contigs.fa_assembly.RAST.CDS.1122 and bin29_SPAdes_re-assembly_contigs.fa_assembly.RAST.CDS.1122_mRNA | -
xanthine:NAD+ oxidoreductase | H2O + NAD + XAN -> NADH + H+ + Urate | cytosol | 1.1.1.204, 1.17.1.4 | bin29_SPAdes_re-assembly_contigs.fa_assembly.RAST.CDS.426_mRNA and bin29_SPAdes_re-assembly_contigs.fa_assembly.RAST.CDS.387 and bin29_SPAdes_re-assembly_contigs.fa_assembly.RAST.CDS.389 and bin29_SPAdes_re-assembly_contigs.fa_assembly.RAST.CDS.427_mRNA and bin29_SPAdes_re-assembly_contigs.fa_assembly.RAST.CDS.389_mRNA and bin29_SPAdes_re-assembly_contigs.fa_assembly.RAST.CDS.388 and bin29_SPAdes_re-assembly_contigs.fa_assembly.RAST.CDS.427 and bin29_SPAdes_re-assembly_contigs.fa_assembly.RAST.CDS.388_mRNA and bin29_SPAdes_re-assembly_contigs.fa_assembly.RAST.CDS.428_mRNA and bin29_SPAdes_re-assembly_contigs.fa_assembly.RAST.CDS.426 and bin29_SPAdes_re-assembly_contigs.fa_assembly.RAST.CDS.428 and bin29_SPAdes_re-assembly_contigs.fa_assembly.RAST.CDS.1122 and bin29_SPAdes_re-assembly_contigs.fa_assembly.RAST.CDS.1122_mRNA | -
Xanthosine ribohydrolase | H2O + Xanthosine <-> D-Ribose + XAN | cytosol | 3.2.2.1, 3.2.2.8 | bin29_SPAdes_re-assembly_contigs.fa_assembly.RAST.CDS.1135_mRNA and bin29_SPAdes_re-assembly_contigs.fa_assembly.RAST.CDS.1135 | -
Inosine ribohydrolase | H2O + Inosine <-> D-Ribose + HYXN | cytosol | 3.2.2.1, 3.2.2.8, 3.2.2.2 | bin29_SPAdes_re-assembly_contigs.fa_assembly.RAST.CDS.1135_mRNA and bin29_SPAdes_re-assembly_contigs.fa_assembly.RAST.CDS.1135 | -
Guanosine ribohydrolase | H2O + Guanosine <-> D-Ribose + Guanine | cytosol | 3.2.2.1, 3.2.2.8 | bin29_SPAdes_re-assembly_contigs.fa_assembly.RAST.CDS.1135_mRNA and bin29_SPAdes_re-assembly_contigs.fa_assembly.RAST.CDS.1135 | -
inosine:phosphate alpha-D-ribosyltransferase | Phosphate + Inosine <-> HYXN + Ribose 1-phosphate | cytosol | 2.4.2.15, 2.4.2.1 | bin29_SPAdes_re-assembly_contigs.fa_assembly.RAST.CDS.2037_mRNA and bin29_SPAdes_re-assembly_contigs.fa_assembly.RAST.CDS.255 and bin29_SPAdes_re-assembly_contigs.fa_assembly.RAST.CDS.255_mRNA and bin29_SPAdes_re-assembly_contigs.fa_assembly.RAST.CDS.2037 | -
Deoxyinosine:orthophosphate ribosyltransferase | Phosphate + Deoxyinosine <-> HYXN + deoxyribose-1-phosphate | cytosol | 2.4.2.4, 2.4.2.1 | bin29_SPAdes_re-assembly_contigs.fa_assembly.RAST.CDS.2037_mRNA and bin29_SPAdes_re-assembly_contigs.fa_assembly.RAST.CDS.255 and bin29_SPAdes_re-assembly_contigs.fa_assembly.RAST.CDS.255_mRNA and bin29_SPAdes_re-assembly_contigs.fa_assembly.RAST.CDS.2037 | -
Deoxyadenosine:orthophosphate ribosyltransferase | Phosphate + Deoxyadenosine <-> Adenine + deoxyribose-1-phosphate | cytosol | 2.4.2.1 | bin29_SPAdes_re-assembly_contigs.fa_assembly.RAST.CDS.2037_mRNA and bin29_SPAdes_re-assembly_contigs.fa_assembly.RAST.CDS.255 and bin29_SPAdes_re-assembly_contigs.fa_assembly.RAST.CDS.255_mRNA and bin29_SPAdes_re-assembly_contigs.fa_assembly.RAST.CDS.2037 | -
Adenosine:phosphate alpha-D-ribosyltransferase | Phosphate + Adenosine <-> Adenine + Ribose 1-phosphate | cytosol | 2.4.2.1 | bin29_SPAdes_re-assembly_contigs.fa_assembly.RAST.CDS.2037_mRNA and bin29_SPAdes_re-assembly_contigs.fa_assembly.RAST.CDS.255 and bin29_SPAdes_re-assembly_contigs.fa_assembly.RAST.CDS.255_mRNA and bin29_SPAdes_re-assembly_contigs.fa_assembly.RAST.CDS.2037 | -
AMP phosphoribohydrolase | ribose-5-phosphate + Adenine -> H2O + AMP | cytosol | 3.2.2.4 | - | -
Xanthosine:orthophosphate ribosyltransferase | Phosphate + Xanthosine <-> XAN + Ribose 1-phosphate | cytosol | 2.4.2.-, 2.4.2.1 | bin29_SPAdes_re-assembly_contigs.fa_assembly.RAST.CDS.2037_mRNA and bin29_SPAdes_re-assembly_contigs.fa_assembly.RAST.CDS.255 and bin29_SPAdes_re-assembly_contigs.fa_assembly.RAST.CDS.255_mRNA and bin29_SPAdes_re-assembly_contigs.fa_assembly.RAST.CDS.2037 | -
ATP:GMP phosphotransferase | ATP + H+ + GMP <-> ADP + GDP | cytosol | 2.7.4.8 | bin29_SPAdes_re-assembly_contigs.fa_assembly.RAST.CDS.342 and bin29_SPAdes_re-assembly_contigs.fa_assembly.RAST.CDS.342_mRNA | -
Xanthosine 5'-phosphate phosphohydrolase | H2O + XMP -> Phosphate + Xanthosine | cytosol | 3.1.3.5 | (bin29_SPAdes_re-assembly_contigs.fa_assembly.RAST.CDS.1817_mRNA and bin29_SPAdes_re-assembly_contigs.fa_assembly.RAST.CDS.1817) or (bin29_SPAdes_re-assembly_contigs.fa_assembly.RAST.CDS.1272_mRNA and bin29_SPAdes_re-assembly_contigs.fa_assembly.RAST.CDS.1272) | -
IMP:NAD+ oxidoreductase | H2O + NAD + IMP <-> NADH + H+ + XMP | cytosol | 1.1.1.205 | bin29_SPAdes_re-assembly_contigs.fa_assembly.RAST.CDS.1599 and bin29_SPAdes_re-assembly_contigs.fa_assembly.RAST.CDS.1485 | -
guanosine-3',5'-bis(diphosphate) 3'-diphosphohydrolase | H2O + Guanosine 3',5'-bis(diphosphate) -> PPi + GDP | cytosol | 3.1.7.2 | bin29_SPAdes_re-assembly_contigs.fa_assembly.RAST.CDS.1285 | -
Inosine 5'-triphosphate pyrophosphohydrolase | H2O + ITP -> PPi + 2 H+ + IMP | cytosol | 3.6.1.-, 3.6.1.8, 3.6.1.19 | bin29_SPAdes_re-assembly_contigs.fa_assembly.RAST.CDS.1984 | -
IMP:L-aspartate ligase (GDP-forming) | GTP + L-Aspartate + IMP -> Phosphate + GDP + 2 H+ + Adenylosuccinate | cytosol | 6.3.4.4 | bin29_SPAdes_re-assembly_contigs.fa_assembly.RAST.CDS.1552 and bin29_SPAdes_re-assembly_contigs.fa_assembly.RAST.CDS.1552_mRNA | -
N6-(1,2-dicarboxyethyl)AMP AMP-lyase (fumarate-forming) | Adenylosuccinate <-> AMP + Fumarate | cytosol | 4.3.2.2 | bin29_SPAdes_re-assembly_contigs.fa_assembly.RAST.CDS.1551 or bin29_SPAdes_re-assembly_contigs.fa_assembly.RAST.CDS.1551 | -
1-(5'-Phosphoribosyl)-5-amino-4-(N-succinocarboxamide)-imidazole AMP-lyase | SAICAR <-> H+ + Fumarate + AICAR | cytosol | 4.3.2.2 | bin29_SPAdes_re-assembly_contigs.fa_assembly.RAST.CDS.1551 | -
10-Formyltetrahydrofolate:5'-phosphoribosyl-5-amino-4-imidazolecarboxamide formyltransferase | 10-Formyltetrahydrofolate + AICAR <-> Tetrahydrofolate + FAICAR | cytosol | 2.1.2.3 | bin29_SPAdes_re-assembly_contigs.fa_assembly.RAST.CDS.1487_mRNA and bin29_SPAdes_re-assembly_contigs.fa_assembly.RAST.CDS.1180 and bin29_SPAdes_re-assembly_contigs.fa_assembly.RAST.CDS.1487 and bin29_SPAdes_re-assembly_contigs.fa_assembly.RAST.CDS.1180_mRNA | -
IMP 1,2-hydrolase (decyclizing) | FAICAR -> H2O + IMP | cytosol | 2.1.2.3, 3.5.4.10 | - | -
Inosine 5'-monophosphate phosphohydrolase | H2O + IMP -> Phosphate + Inosine | cytosol | 3.1.3.99, 3.1.3.5 | (bin29_SPAdes_re-assembly_contigs.fa_assembly.RAST.CDS.1817_mRNA and bin29_SPAdes_re-assembly_contigs.fa_assembly.RAST.CDS.1817) or (bin29_SPAdes_re-assembly_contigs.fa_assembly.RAST.CDS.1272_mRNA and bin29_SPAdes_re-assembly_contigs.fa_assembly.RAST.CDS.1272) | -
ATP:AMP phosphotransferase | ATP + AMP + H+ <-> 2 ADP | cytosol | 2.7.4.3 | bin29_SPAdes_re-assembly_contigs.fa_assembly.RAST.CDS.1008_mRNA and bin29_SPAdes_re-assembly_contigs.fa_assembly.RAST.CDS.1008 | -
2'-Deoxyguanosine 5'-triphosphate:oxydized-thioredoxin 2'-oxidoreductase | GTP + trdrd -> H2O + dGTP + trdox | cytosol | 1.17.4.2 | bin29_SPAdes_re-assembly_contigs.fa_assembly.RAST.CDS.377_mRNA and bin29_SPAdes_re-assembly_contigs.fa_assembly.RAST.CDS.181_mRNA and bin29_SPAdes_re-assembly_contigs.fa_assembly.RAST.CDS.181 and bin29_SPAdes_re-assembly_contigs.fa_assembly.RAST.CDS.377 | -
dGTP:pyruvate 2-O-phosphotransferase | Pyruvate + dGTP <-> Phosphoenolpyruvate + H+ + dGDP | cytosol | 2.7.1.40 | bin29_SPAdes_re-assembly_contigs.fa_assembly.RAST.CDS.383 and bin29_SPAdes_re-assembly_contigs.fa_assembly.RAST.CDS.383_mRNA | -
dATP:pyruvate 2-O-phosphotransferase | Pyruvate + dATP <-> Phosphoenolpyruvate + H+ + dADP | cytosol | 2.7.1.40 | bin29_SPAdes_re-assembly_contigs.fa_assembly.RAST.CDS.383 and bin29_SPAdes_re-assembly_contigs.fa_assembly.RAST.CDS.383_mRNA | -
ATP:dAMP phosphotransferase | ATP + H+ + dAMP <-> ADP + dADP | cytosol | 2.7.4.3, 2.7.4.11 | bin29_SPAdes_re-assembly_contigs.fa_assembly.RAST.CDS.1008_mRNA and bin29_SPAdes_re-assembly_contigs.fa_assembly.RAST.CDS.1008 | -
ATP:(d)GMP phosphotransferase | ATP + H+ + dGMP <-> ADP + dGDP | cytosol | 2.7.4.8, 2.7.4.12 | bin29_SPAdes_re-assembly_contigs.fa_assembly.RAST.CDS.342 and bin29_SPAdes_re-assembly_contigs.fa_assembly.RAST.CDS.342_mRNA | -
2'-Deoxyguanosine 5'-triphosphate diphosphohydrolase | H2O + dGTP -> PPi + 2 H+ + dGMP | cytosol | 3.6.1.-, 3.6.1.19 | bin29_SPAdes_re-assembly_contigs.fa_assembly.RAST.CDS.168 and bin29_SPAdes_re-assembly_contigs.fa_assembly.RAST.CDS.168_mRNA | -
2'-Deoxyguanosine 5'-monophosphate phosphohydrolase | H2O + dGMP -> Phosphate + Deoxyguanosine | cytosol | 3.1.3.5 | (bin29_SPAdes_re-assembly_contigs.fa_assembly.RAST.CDS.1817_mRNA and bin29_SPAdes_re-assembly_contigs.fa_assembly.RAST.CDS.1817) or (bin29_SPAdes_re-assembly_contigs.fa_assembly.RAST.CDS.1272_mRNA and bin29_SPAdes_re-assembly_contigs.fa_assembly.RAST.CDS.1272) | -
Adenosine 5'-monophosphate phosphohydrolase | H2O + AMP -> Phosphate + Adenosine | cytosol | 3.1.3.5 | bin29_SPAdes_re-assembly_contigs.fa_assembly.RAST.CDS.1817_mRNA and bin29_SPAdes_re-assembly_contigs.fa_assembly.RAST.CDS.1817 | -
5-carboxyamino-1-(5-phospho-D-ribosyl)imidazole carboxymutase | 5-phosphoribosyl-5-carboxyaminoimidazole <-> 5'-Phosphoribosyl-4-carboxy-5-aminoimidazole | cytosol | 5.4.99.18 | bin29_SPAdes_re-assembly_contigs.fa_assembly.RAST.CDS.1757_mRNA and bin29_SPAdes_re-assembly_contigs.fa_assembly.RAST.CDS.1757 | -
1-(5-Phosphoribosyl)-5-amino-4-carboxyimidazole:L-aspartate ligase (ADP-forming) | ATP + L-Aspartate + 5'-Phosphoribosyl-4-carboxy-5-aminoimidazole -> ADP + Phosphate + H+ + SAICAR | cytosol | 6.3.2.6 | bin29_SPAdes_re-assembly_contigs.fa_assembly.RAST.CDS.1756_mRNA and bin29_SPAdes_re-assembly_contigs.fa_assembly.RAST.CDS.1756 | -
ADPribose ribophosphohydrolase | H2O + ADPribose -> AMP + 2 H+ + ribose-5-phosphate | cytosol | 3.6.1.-, 3.6.1.21, 3.6.1.53, 3.6.1.13 | bin29_SPAdes_re-assembly_contigs.fa_assembly.RAST.CDS.252 and bin29_SPAdes_re-assembly_contigs.fa_assembly.RAST.CDS.252_mRNA | -
5-Phospho-D-ribosylamine:glycine ligase (ADP-forming) | ATP + Glycine + 5-Phosphoribosylamine -> ADP + Phosphate + H+ + GAR | cytosol | 6.3.4.13 | bin29_SPAdes_re-assembly_contigs.fa_assembly.RAST.CDS.1488_mRNA and bin29_SPAdes_re-assembly_contigs.fa_assembly.RAST.CDS.1488 and bin29_SPAdes_re-assembly_contigs.fa_assembly.RAST.CDS.1179 and bin29_SPAdes_re-assembly_contigs.fa_assembly.RAST.CDS.1179_mRNA | -
2'-Deoxyadenosine 5'-diphosphate:oxidized-thioredoxin 2'-oxidoreductase | ADP + trdrd -> H2O + dADP + trdox | cytosol | 1.17.4.1 | (bin29_SPAdes_re-assembly_contigs.fa_assembly.RAST.CDS.1622_mRNA and bin29_SPAdes_re-assembly_contigs.fa_assembly.RAST.CDS.1622) or (bin29_SPAdes_re-assembly_contigs.fa_assembly.RAST.CDS.2144 and bin29_SPAdes_re-assembly_contigs.fa_assembly.RAST.CDS.64_mRNA and bin29_SPAdes_re-assembly_contigs.fa_assembly.RAST.CDS.64 and bin29_SPAdes_re-assembly_contigs.fa_assembly.RAST.CDS.2144_mRNA) | -
ATP:sulfate adenylyltransferase | ATP + Sulfate <-> PPi + APS | cytosol | 2.7.7.4 | bin29_SPAdes_re-assembly_contigs.fa_assembly.RAST.CDS.806 and bin29_SPAdes_re-assembly_contigs.fa_assembly.RAST.CDS.805 and bin29_SPAdes_re-assembly_contigs.fa_assembly.RAST.CDS.805_mRNA | -
ATP:adenylylsulfate 3'-phosphotransferase | ATP + APS -> ADP + 3-phosphoadenylylsulfate + H+ | cytosol | 2.7.1.25 | bin29_SPAdes_re-assembly_contigs.fa_assembly.RAST.CDS.806 or (bin29_SPAdes_re-assembly_contigs.fa_assembly.RAST.CDS.2025_mRNA and bin29_SPAdes_re-assembly_contigs.fa_assembly.RAST.CDS.2025 and bin29_SPAdes_re-assembly_contigs.fa_assembly.RAST.CDS.806) | -
GTP:pyruvate 2-O-phosphotransferase | Pyruvate + GTP -> GDP + Phosphoenolpyruvate + H+ | cytosol | 2.7.1.40 | bin29_SPAdes_re-assembly_contigs.fa_assembly.RAST.CDS.383 and bin29_SPAdes_re-assembly_contigs.fa_assembly.RAST.CDS.383_mRNA | -
ATP:GTP 3'-diphosphotransferase | ATP + GTP -> AMP + 2 H+ + Guanosine 5'-triphosphate,3'-diphosphate | cytosol | 2.7.6.5 | bin29_SPAdes_re-assembly_contigs.fa_assembly.RAST.CDS.1285 | -
2',3'-Cyclic AMP 3'-nucleotidohydrolase | H2O + 2',3'-Cyclic AMP -> H+ + 3'-AMP | cytosol | 3.1.4.16 | bin29_SPAdes_re-assembly_contigs.fa_assembly.RAST.CDS.462 and bin29_SPAdes_re-assembly_contigs.fa_assembly.RAST.CDS.462_mRNA | -
2',3'-Cyclic GMP 3'-nucleotidohydrolase | H2O + 2',3'-Cyclic GMP -> H+ + Gp | cytosol | 3.1.4.16 | bin29_SPAdes_re-assembly_contigs.fa_assembly.RAST.CDS.462 and bin29_SPAdes_re-assembly_contigs.fa_assembly.RAST.CDS.462_mRNA | -
GTP phosphohydrolase (vesicle-releasing) | H2O + GTP -> Phosphate + GDP + H+ | cytosol | 3.6.5.3, 3.6.5.6, 3.6.5.5, 3.6.1.15, 3.6.5.4, 3.6.5.1, 3.6.5.2, 3.6.1.5 | bin29_SPAdes_re-assembly_contigs.fa_assembly.RAST.CDS.1182_mRNA and bin29_SPAdes_re-assembly_contigs.fa_assembly.RAST.CDS.1182 | -
5'-Phosphoribosylformylglycinamide:L-glutamine amido-ligase (ADP-forming) | H2O + ATP + L-Glutamine + N-Formyl-GAR -> ADP + Phosphate + L-Glutamate + H+ + 5'-Phosphoribosylformylglycinamidine | cytosol | 6.3.5.3 | bin29_SPAdes_re-assembly_contigs.fa_assembly.RAST.CDS.1178 and bin29_SPAdes_re-assembly_contigs.fa_assembly.RAST.CDS.1513 | -
2'-Deoxyadenosine 5'-monophosphate phosphohydrolase | H2O + dAMP -> Phosphate + Deoxyadenosine | cytosol | 3.1.3.5 | (bin29_SPAdes_re-assembly_contigs.fa_assembly.RAST.CDS.1817_mRNA and bin29_SPAdes_re-assembly_contigs.fa_assembly.RAST.CDS.1817) or (bin29_SPAdes_re-assembly_contigs.fa_assembly.RAST.CDS.1272_mRNA and bin29_SPAdes_re-assembly_contigs.fa_assembly.RAST.CDS.1272) | -
GTP diphosphohydrolase (diphosphate-forming) | H2O + GTP -> PPi + 2 H+ + GMP | cytosol | 3.6.1.8, 3.6.1.19 | bin29_SPAdes_re-assembly_contigs.fa_assembly.RAST.CDS.168 and bin29_SPAdes_re-assembly_contigs.fa_assembly.RAST.CDS.168_mRNA | -
2'-Deoxyguanosine 5'-diphosphate:oxidized-thioredoxin 2'-oxidoreductase | GDP + trdrd -> H2O + dGDP + trdox | cytosol | 1.17.4.1 | bin29_SPAdes_re-assembly_contigs.fa_assembly.RAST.CDS.1622_mRNA and bin29_SPAdes_re-assembly_contigs.fa_assembly.RAST.CDS.2144 and bin29_SPAdes_re-assembly_contigs.fa_assembly.RAST.CDS.64 and bin29_SPAdes_re-assembly_contigs.fa_assembly.RAST.CDS.64_mRNA and bin29_SPAdes_re-assembly_contigs.fa_assembly.RAST.CDS.1622 and bin29_SPAdes_re-assembly_contigs.fa_assembly.RAST.CDS.2144_mRNA | -
ATP diphosphohydrolase (diphosphate-forming) | H2O + ATP -> PPi + AMP + 2 H+ | cytosol | 3.6.1.8 | bin29_SPAdes_re-assembly_contigs.fa_assembly.RAST.CDS.168 and bin29_SPAdes_re-assembly_contigs.fa_assembly.RAST.CDS.168_mRNA | -
2'-Deoxyinosine-5'-triphosphate pyrophosphohydrolase | H2O + dITP -> PPi + 2 H+ + dIMP | cytosol | 3.6.1.-, 3.6.1.19 | bin29_SPAdes_re-assembly_contigs.fa_assembly.RAST.CDS.1984 | -
2'-Deoxyadenosine 5'-triphosphate:oxydized-thioredoxin 2'-oxidoreductase | ATP + trdrd -> H2O + dATP + trdox | cytosol | 1.17.4.2 | bin29_SPAdes_re-assembly_contigs.fa_assembly.RAST.CDS.377_mRNA and bin29_SPAdes_re-assembly_contigs.fa_assembly.RAST.CDS.181_mRNA and bin29_SPAdes_re-assembly_contigs.fa_assembly.RAST.CDS.181 and bin29_SPAdes_re-assembly_contigs.fa_assembly.RAST.CDS.377 | -
rxn04457 | 5-Hydroxy-2-oxo-4-ureido-2,5-dihydro-1H-imidazole-5-carboxylate -> CO2 + (R)-Allantoin | cytosol | - | - | -
ATP hydrolysis | ATP + H2O -> ADP + Phosphate + H+ | cytosol | 3.6.3.35, 3.6.3.23, 3.6.3.26, 3.6.3.32, 3.6.3.22, 3.6.3.38, 3.6.3.8, 3.6.4.1, 3.6.4.6, 3.6.3.18, 3.6.3.19, 3.6.3.24, 3.6.3.33, 3.6.3.54, 3.6.4.2, 3.6.3.52, 3.6.4.12, 3.6.3.40, 3.6.4.10, 3.6.3.4, 3.6.4.8, 3.6.4.11, 3.6.3.42, 3.6.3.14, 3.6.3.53, 3.6.3.27, 3.6.3.7, 3.6.4.7, 3.6.3.3, 3.6.3.49, 3.6.4.4, 3.6.1.3, 3.6.3.34, 3.6.3.17, 3.6.3.47, 3.6.3.10, 3.6.3.36, 3.6.4.5, 3.6.3.1, 3.6.3.21, 3.6.1.8, 3.6.3.6, 3.6.4.13, 3.6.1.15, 3.6.3.28, 3.6.3.51, 3.6.3.9, 3.6.4.3, 3.6.3.25, 3.6.3.41, 3.6.3.31, 3.6.1.5, 3.6.3.37, 3.6.3.46, 3.6.3.48, 3.6.3.11, 3.6.3.43, 3.6.3.30, 3.6.3.44, 3.6.3.39, 3.6.3.29, 3.6.3.16, 3.6.3.2, 3.6.4.9, 3.6.3.12, 3.6.3.15, 3.6.3.20, 3.6.3.5, 3.6.3.50, 3.6.3.55 | - | -
ATP:GDP phosphotransferase | ATP + GDP -> ADP + GTP | cytosol | 2.7.4.6 | - | -

Genes: bin29_SPAdes_re-assembly_contigs.fa_assembly.RAST.CDS.2037_mRNA, bin29_SPAdes_re-assembly_contigs.fa_assembly.RAST.CDS.255, bin29_SPAdes_re-assembly_contigs.fa_assembly.RAST.CDS.255_mRNA, bin29_SPAdes_re-assembly_contigs.fa_assembly.RAST.CDS.2037, bin29_SPAdes_re-assembly_contigs.fa_assembly.RAST.CDS.1551, bin29_SPAdes_re-assembly_contigs.fa_assembly.RAST.CDS.426_mRNA, bin29_SPAdes_re-assembly_contigs.fa_assembly.RAST.CDS.387, bin29_SPAdes_re-assembly_contigs.fa_assembly.RAST.CDS.389, bin29_SPAdes_re-assembly_contigs.fa_assembly.RAST.CDS.427_mRNA, bin29_SPAdes_re-assembly_contigs.fa_assembly.RAST.CDS.389_mRNA, bin29_SPAdes_re-assembly_contigs.fa_assembly.RAST.CDS.388, bin29_SPAdes_re-assembly_contigs.fa_assembly.RAST.CDS.427, bin29_SPAdes_re-assembly_contigs.fa_assembly.RAST.CDS.388_mRNA, bin29_SPAdes_re-assembly_contigs.fa_assembly.RAST.CDS.428_mRNA, bin29_SPAdes_re-assembly_contigs.fa_assembly.RAST.CDS.426, bin29_SPAdes_re-assembly_contigs.fa_assembly.RAST.CDS.428, bin29_SPAdes_re-assembly_contigs.fa_assembly.RAST.CDS.1122, bin29_SPAdes_re-assembly_contigs.fa_assembly.RAST.CDS.1122_mRNA, bin29_SPAdes_re-assembly_contigs.fa_assembly.RAST.CDS.1984, bin29_SPAdes_re-assembly_contigs.fa_assembly.RAST.CDS.806, bin29_SPAdes_re-assembly_contigs.fa_assembly.RAST.CDS.2025_mRNA, bin29_SPAdes_re-assembly_contigs.fa_assembly.RAST.CDS.2025, bin29_SPAdes_re-assembly_contigs.fa_assembly.RAST.CDS.1285, bin29_SPAdes_re-assembly_contigs.fa_assembly.RAST.CDS.1008_mRNA, bin29_SPAdes_re-assembly_contigs.fa_assembly.RAST.CDS.1008, bin29_SPAdes_re-assembly_contigs.fa_assembly.RAST.CDS.1817_mRNA, bin29_SPAdes_re-assembly_contigs.fa_assembly.RAST.CDS.1817, bin29_SPAdes_re-assembly_contigs.fa_assembly.RAST.CDS.1272_mRNA, bin29_SPAdes_re-assembly_contigs.fa_assembly.RAST.CDS.1272, bin29_SPAdes_re-assembly_contigs.fa_assembly.RAST.CDS.383, bin29_SPAdes_re-assembly_contigs.fa_assembly.RAST.CDS.383_mRNA, bin29_SPAdes_re-assembly_contigs.fa_assembly.RAST.CDS.625, bin29_SPAdes_re-assembly_contigs.fa_assembly.RAST.CDS.377_mRNA, bin29_SPAdes_re-assembly_contigs.fa_assembly.RAST.CDS.181_mRNA, bin29_SPAdes_re-assembly_contigs.fa_assembly.RAST.CDS.181, bin29_SPAdes_re-assembly_contigs.fa_assembly.RAST.CDS.377, bin29_SPAdes_re-assembly_contigs.fa_assembly.RAST.CDS.1135_mRNA, bin29_SPAdes_re-assembly_contigs.fa_assembly.RAST.CDS.1135, bin29_SPAdes_re-assembly_contigs.fa_assembly.RAST.CDS.1552, bin29_SPAdes_re-assembly_contigs.fa_assembly.RAST.CDS.1552_mRNA, bin29_SPAdes_re-assembly_contigs.fa_assembly.RAST.CDS.342, bin29_SPAdes_re-assembly_contigs.fa_assembly.RAST.CDS.342_mRNA, bin29_SPAdes_re-assembly_contigs.fa_assembly.RAST.CDS.1756_mRNA, bin29_SPAdes_re-assembly_contigs.fa_assembly.RAST.CDS.1756, bin29_SPAdes_re-assembly_contigs.fa_assembly.RAST.CDS.1757_mRNA, bin29_SPAdes_re-assembly_contigs.fa_assembly.RAST.CDS.1757, bin29_SPAdes_re-assembly_contigs.fa_assembly.RAST.CDS.252, bin29_SPAdes_re-assembly_contigs.fa_assembly.RAST.CDS.252_mRNA, bin29_SPAdes_re-assembly_contigs.fa_assembly.RAST.CDS.1488_mRNA, bin29_SPAdes_re-assembly_contigs.fa_assembly.RAST.CDS.1488, bin29_SPAdes_re-assembly_contigs.fa_assembly.RAST.CDS.1179, bin29_SPAdes_re-assembly_contigs.fa_assembly.RAST.CDS.1179_mRNA, bin29_SPAdes_re-assembly_contigs.fa_assembly.RAST.CDS.1622_mRNA, bin29_SPAdes_re-assembly_contigs.fa_assembly.RAST.CDS.1622, bin29_SPAdes_re-assembly_contigs.fa_assembly.RAST.CDS.2144, bin29_SPAdes_re-assembly_contigs.fa_assembly.RAST.CDS.64_mRNA, bin29_SPAdes_re-assembly_contigs.fa_assembly.RAST.CDS.64, bin29_SPAdes_re-assembly_contigs.fa_assembly.RAST.CDS.2144_mRNA, bin29_SPAdes_re-assembly_contigs.fa_assembly.RAST.CDS.805, bin29_SPAdes_re-assembly_contigs.fa_assembly.RAST.CDS.805_mRNA, bin29_SPAdes_re-assembly_contigs.fa_assembly.RAST.CDS.1487_mRNA, bin29_SPAdes_re-assembly_contigs.fa_assembly.RAST.CDS.1180, bin29_SPAdes_re-assembly_contigs.fa_assembly.RAST.CDS.1487, bin29_SPAdes_re-assembly_contigs.fa_assembly.RAST.CDS.1180_mRNA, bin29_SPAdes_re-assembly_contigs.fa_assembly.RAST.CDS.462, bin29_SPAdes_re-assembly_contigs.fa_assembly.RAST.CDS.462_mRNA, bin29_SPAdes_re-assembly_contigs.fa_assembly.RAST.CDS.1599, bin29_SPAdes_re-assembly_contigs.fa_assembly.RAST.CDS.1485, bin29_SPAdes_re-assembly_contigs.fa_assembly.RAST.CDS.1182_mRNA, bin29_SPAdes_re-assembly_contigs.fa_assembly.RAST.CDS.1182, bin29_SPAdes_re-assembly_contigs.fa_assembly.RAST.CDS.168, bin29_SPAdes_re-assembly_contigs.fa_assembly.RAST.CDS.168_mRNA, bin29_SPAdes_re-assembly_contigs.fa_assembly.RAST.CDS.1178, bin29_SPAdes_re-assembly_contigs.fa_assembly.RAST.CDS.1513, bin29_SPAdes_re-assembly_contigs.fa_assembly.RAST.CDS.1076